TBE6-bin-02 (celawson87/reverseEcology): Primary bile acid biosynthesis
Organism: an organism or community that the file does not name
4 reactions and 3 genes.
The model file names no subsystems; reactions are grouped by the subsystem or pathway that their identifiers have in BiGG, VMH, KEGG or MetaCyc, so a group may be only a fragment of its pathway.

1. chenodeoxycholoyltaurine amidohydrolase, EC 3.5.1.24, 3.5.1.74
   H2O + Taurochenodeoxycholate <=> Taurine + Chenodiol  (cytosol)
   Genes: TBE6-bin-02_CDS_5677 or TBE6-bin-02_CDS_3294 or TBE6-bin-02_CDS_4110

2. Taurocholate amidohydrolase, EC 3.5.1.24
   H2O + Taurocholate <=> Taurine + Cholate  (cytosol)
   Genes: TBE6-bin-02_CDS_3294 or TBE6-bin-02_CDS_5677 or TBE6-bin-02_CDS_4110

3. Glycocholate amidohydrolase, EC 3.5.1.24
   H2O + Glycocholate <=> Glycine + Cholate  (cytosol)
   Genes: TBE6-bin-02_CDS_3294 or TBE6-bin-02_CDS_5677 or TBE6-bin-02_CDS_4110

4. Glycochenodeoxycholate amidohydrolase, EC 3.5.1.24
   H2O + Glycochenodeoxycholate <=> Glycine + Chenodiol  (cytosol)
   Genes: TBE6-bin-02_CDS_5677 or TBE6-bin-02_CDS_4110 or TBE6-bin-02_CDS_3294